One subsystem of AGORA2 Staphylococcus aureus M1578, a genome-scale metabolic model of Staphylococcus aureus M1578, version 2.01: 10 reactions and 4 genes.

1. DCMP Deaminase, EC 3.5.4.12
   dCMP + H2O + H+ <-> dUMP + Ammonium  (cytosol)
   Genes: UES_RS11590

2. 5-Nucleotidase (dUMP), EC 3.1.3.5, 3.1.3.89
   dUMP + H2O -> Deoxyuridine + phosphate  (cytosol)
   Genes: UES_RS17385

3. 5-Nucleotidase (UMP), EC 3.1.3.5
   H2O + UMP -> phosphate + Uridine  (cytosol)
   Genes: UES_RS17385

4. Pyrimidine-Nucleoside Phosphorylase (Uracil), EC 2.4.2.2, 2.4.2.3
   phosphate + Uridine <-> alpha-D-Ribose 1-phosphate + uracil  (cytosol)
   Genes: UES_RS14430

5. pyrimidine nucleoside phosphorylase cytosine, EC 2.4.2.2
   cytosine + alpha-D-Ribose 1-phosphate <-> Cytidine + phosphate  (cytosol)
   Genes: UES_RS14430

6. Cytidine Deaminase, EC 3.5.4.5
   Cytidine + H2O + H+ -> Ammonium + Uridine  (cytosol)
   Genes: UES_RS11490

7. 5-Nucleotidase (dCMP), EC 3.1.3.5, 3.1.3.89
   dCMP + H2O -> Deoxycytidine + phosphate  (cytosol)
   Genes: UES_RS17385

8. Deoxycytidine Deaminase, EC 3.5.4.5
   Deoxycytidine + H2O + H+ -> Deoxyuridine + Ammonium  (cytosol)
   Genes: UES_RS11490

9. 5-Nucleotidase (CMP), EC 3.1.3.5, 3.1.3.91
   CMP + H2O -> Cytidine + phosphate  (cytosol)
   Genes: UES_RS17385

10. 5-Nucleotidase (dTMP), EC 3.1.3.35, 3.1.3.5, 3.1.3.89
   dTMP + H2O -> phosphate + Thymidine  (cytosol)
   Genes: UES_RS17385

Genes: UES_RS11490, UES_RS11590, UES_RS17385, UES_RS14430

Subsystem: Pyrimidine catabolism